iMM1415 (ImNotaGit/MTA): Folate Metabolism
Organism: Mus musculus
50 reactions and 13 genes.

1. Folate reductase (FOLR2), EC 1.5.1.3
   Folate + Nicotinamide adenine dinucleotide phosphate - reduced → 7,8-Dihydrofolate + Nicotinamide adenine dinucleotide phosphate  (cytosol)
   Genes: Dhfr

2. Dihydrofolate reductase (DHFR), EC 1.5.1.3
   7,8-Dihydrofolate + H+ + Nicotinamide adenine dinucleotide phosphate - reduced ⇌ Nicotinamide adenine dinucleotide phosphate + 5,6,7,8-Tetrahydrofolate  (cytosol)
   Genes: Dhfr

3. Folylpolyglutamate synthetase (FPGS)
   4 ATP C10H12N5O13P3 + 4 L-Glutamate + 5,6,7,8-Tetrahydrofolate → Pentaglutamyl folate (THF) + 4 ADP C10H12N5O10P2 + 4 H+ + 4 Phosphate  (cytosol)
   Genes: Fpgs

4. Folylpolyglutamate synthetase (FPGS2)
   Pentaglutamyl folate (THF) + ATP C10H12N5O13P3 + L-Glutamate → Hexaglutamyl folate (THF) + ADP C10H12N5O10P2 + H+ + Phosphate  (cytosol)
   Genes: Fpgs

5. Folylpolyglutamate synthetase (FPGS3)
   Hexaglutamyl folate (THF) + ATP C10H12N5O13P3 + L-Glutamate → Heptaglutamyl folate (THF) + ADP C10H12N5O10P2 + H+ + Phosphate  (cytosol)
   Genes: Fpgs

6. Formate-tetrahydrofolate ligase (FTHFLi), EC 6.3.4.3
   ATP C10H12N5O13P3 + Formate + 5,6,7,8-Tetrahydrofolate → 10-Formyltetrahydrofolate + ADP C10H12N5O10P2 + Phosphate  (cytosol)
   Genes: Mthfd1 or 286297

7. Folylpolyglutamate synthetase (10fthf) (FPGS7)
   10-Formyltetrahydrofolate + 4 ATP C10H12N5O13P3 + 4 L-Glutamate → 10-formyltetrahydrofolate-[Glu](5) + 4 ADP C10H12N5O10P2 + 4 H+ + 4 Phosphate  (cytosol)
   Genes: Fpgs

8. Folylpolyglutamate synthetase (10fthf) (FPGS8)
   10-formyltetrahydrofolate-[Glu](5) + ATP C10H12N5O13P3 + L-Glutamate → 10-formyltetrahydrofolate-[Glu](6) + ADP C10H12N5O10P2 + H+ + Phosphate  (cytosol)
   Genes: Fpgs

9. Folylpolyglutamate synthetase (10fthf) (FPGS9)
   10-formyltetrahydrofolate-[Glu](6) + ATP C10H12N5O13P3 + L-Glutamate → 10-formyltetrahydrofolate-[Glu](7) + ADP C10H12N5O10P2 + H+ + Phosphate  (cytosol)
   Genes: Fpgs

10. 10-formyltetrahydrofolate:NADP+ oxidoreductase (FTHFDH), EC 1.5.1.6
   10-Formyltetrahydrofolate + H2O + Nicotinamide adenine dinucleotide phosphate → CO2 + H+ + Nicotinamide adenine dinucleotide phosphate - reduced + 5,6,7,8-Tetrahydrofolate  (cytosol)
   Genes: Aldh1l1

11. Methenyltetrahydrofolate cyclohydrolase (MTHFC), EC 1.5.1.15, 3.5.4.9
   H2O + 5,10-Methenyltetrahydrofolate ⇌ 10-Formyltetrahydrofolate + H+  (cytosol)
   Genes: Mthfd1 or 285216 or 80068

12. Folylpolyglutamate synthetase (DHF) (FPGS4)
   4 ATP C10H12N5O13P3 + 7,8-Dihydrofolate + 4 L-Glutamate → Pentaglutamyl folate (DHF) + 4 ADP C10H12N5O10P2 + 4 H+ + 4 Phosphate  (cytosol)
   Genes: Fpgs

13. Folylpolyglutamate  synthetase (DHF) (FPGS5)
   Pentaglutamyl folate (DHF) + ATP C10H12N5O13P3 + L-Glutamate → Haxglutamyl folate (DHF) + ADP C10H12N5O10P2 + H+ + Phosphate  (cytosol)
   Genes: Fpgs

14. Folylpolyglutamate synthetase (DHF) (FPGS6)
   Haxglutamyl folate (DHF) + ATP C10H12N5O13P3 + L-Glutamate → Heptaglutamyl folate (DHF) + ADP C10H12N5O10P2 + H+ + Phosphate  (cytosol)
   Genes: Fpgs

15. Folylpolyglutamate synthetase (DHF), mitochondrial (FPGS4m)
   4 ATP C10H12N5O13P3 + 7,8-Dihydrofolate + 4 L-Glutamate → Pentaglutamyl folate (DHF) + 4 ADP C10H12N5O10P2 + 4 H+ + 4 Phosphate  (mitochondrion)
   Genes: Fpgs

16. Folylpolyglutamate  synthetase (DHF), mitochondrial (FPGS5m)
   Pentaglutamyl folate (DHF) + ATP C10H12N5O13P3 + L-Glutamate → Haxglutamyl folate (DHF) + ADP C10H12N5O10P2 + H+ + Phosphate  (mitochondrion)
   Genes: Fpgs

17. Folylpolyglutamate synthetase (DHF), mitochondrial (FPGS6m)
   Haxglutamyl folate (DHF) + ATP C10H12N5O13P3 + L-Glutamate → Heptaglutamyl folate (DHF) + ADP C10H12N5O10P2 + H+ + Phosphate  (mitochondrion)
   Genes: Fpgs

18. Folylpolyglutamate synthetase, mitochondrial (FPGSm)
   4 ATP C10H12N5O13P3 + 4 L-Glutamate + 5,6,7,8-Tetrahydrofolate → Pentaglutamyl folate (THF) + 4 ADP C10H12N5O10P2 + 4 H+ + 4 Phosphate  (mitochondrion)
   Genes: Fpgs

19. Folylpolyglutamate synthetase, mitochondrial (FPGS2m)
   Pentaglutamyl folate (THF) + ATP C10H12N5O13P3 + L-Glutamate → Hexaglutamyl folate (THF) + ADP C10H12N5O10P2 + H+ + Phosphate  (mitochondrion)
   Genes: Fpgs

20. Folylpolyglutamate synthetase, mitochondrial (FPGS3m)
   Hexaglutamyl folate (THF) + ATP C10H12N5O13P3 + L-Glutamate → Heptaglutamyl folate (THF) + ADP C10H12N5O10P2 + H+ + Phosphate  (mitochondrion)
   Genes: Fpgs

21. Formimidoyltransferase cyclodeaminase reversible (FTCD), EC 4.3.1.4
   5-Formiminotetrahydrofolate + 2 H+ → 5,10-Methenyltetrahydrofolate + Ammonium  (cytosol)
   Genes: Ftcd or Ftcd

22. Methylenetetrahydrofolate dehydrogenase (NADP) (MTHFD), EC 1.5.1.5
   5,10-Methylenetetrahydrofolate + Nicotinamide adenine dinucleotide phosphate ⇌ 5,10-Methenyltetrahydrofolate + Nicotinamide adenine dinucleotide phosphate - reduced  (cytosol)
   Genes: Mthfd1

23. Methylenetetrahydrofolate dehydrogenase  NAD (MTHFD2i), EC 1.5.1.15
   5,10-Methylenetetrahydrofolate + Nicotinamide adenine dinucleotide ⇌ 5,10-Methenyltetrahydrofolate + Nicotinamide adenine dinucleotide - reduced  (cytosol)
   Genes: 285216 or 80068

24. 5 formethyltetrahydrofolate cyclo ligase (FTHFCL), EC 6.3.3.2
   5-Formyltetrahydrofolate + ATP C10H12N5O13P3 → ADP C10H12N5O10P2 + 5,10-Methenyltetrahydrofolate + Phosphate  (cytosol)
   Genes: Mthfs

25. Formate tetrahydrofolate ligase  mitochondrial irreversible (FTHFLmi), EC 6.3.4.3
   ATP C10H12N5O13P3 + Formate + 5,6,7,8-Tetrahydrofolate → 10-Formyltetrahydrofolate + ADP C10H12N5O10P2 + Phosphate  (mitochondrion)
   Genes: Mthfd1l

26. Folylpolyglutamate synthetase (10fthf), mitochondrial (FPGS7m)
   10-Formyltetrahydrofolate + 4 ATP C10H12N5O13P3 + 4 L-Glutamate → 10-formyltetrahydrofolate-[Glu](5) + 4 ADP C10H12N5O10P2 + 4 H+ + 4 Phosphate  (mitochondrion)
   Genes: Fpgs

27. Folylpolyglutamate synthetase (10fthf), mitochondrial (FPGS8m)
   10-formyltetrahydrofolate-[Glu](5) + ATP C10H12N5O13P3 + L-Glutamate → 10-formyltetrahydrofolate-[Glu](6) + ADP C10H12N5O10P2 + H+ + Phosphate  (mitochondrion)
   Genes: Fpgs

28. Folylpolyglutamate synthetase (10fthf), mitochondrial (FPGS9m)
   10-formyltetrahydrofolate-[Glu](6) + ATP C10H12N5O13P3 + L-Glutamate → 10-formyltetrahydrofolate-[Glu](7) + ADP C10H12N5O10P2 + H+ + Phosphate  (mitochondrion)
   Genes: Fpgs

29. Methenyltetrahydrifikate cyclohydrolase  mitochondrial (MTHFCm), EC 1.5.1.15, 3.5.4.9
   H2O + 5,10-Methenyltetrahydrofolate ⇌ 10-Formyltetrahydrofolate + H+  (mitochondrion)
   Genes: Mthfd1l or Mthfd2

30. Gamma-glutamyl hydrolase (10FTHF7GLU), extracellular (GGH_10FTHF7GLUe)
   10-formyltetrahydrofolate-[Glu](7) + H2O → 10-formyltetrahydrofolate-[Glu](6) + L-Glutamate  (extracellular space)
   Genes: Ggh

31. Gamma-glutamyl hydrolase (10FTHF6GLU), extracellular (GGH_10FTHF6GLUe)
   10-formyltetrahydrofolate-[Glu](6) + H2O → 10-formyltetrahydrofolate-[Glu](5) + L-Glutamate  (extracellular space)
   Genes: Ggh

32. Gamma-glutamyl hydrolase (10FTHF5GLU), extracellular (GGH_10FTHF5GLUe)
   10-formyltetrahydrofolate-[Glu](5) + 4 H2O → 10-Formyltetrahydrofolate + 4 L-Glutamate  (extracellular space)
   Genes: Ggh

33. Gamma-glutamyl hydrolase (10FTHF7GLU), lysosomal (GGH_10FTHF7GLUl)
   10-formyltetrahydrofolate-[Glu](7) + H2O → 10-formyltetrahydrofolate-[Glu](6) + L-Glutamate  (lysosome)
   Genes: Ggh

34. Gamma-glutamyl hydrolase (10FTHF6GLU), lysosomal (GGH_10FTHF6GLUl)
   10-formyltetrahydrofolate-[Glu](6) + H2O → 10-formyltetrahydrofolate-[Glu](5) + L-Glutamate  (lysosome)
   Genes: Ggh

35. Gamma-glutamyl hydrolase (10FTHF5GLU), lysosomal (GGH_10FTHF5GLUl)
   10-formyltetrahydrofolate-[Glu](5) + 4 H2O → 10-Formyltetrahydrofolate + 4 L-Glutamate  (lysosome)
   Genes: Ggh

36. Gamma-glutamyl hydrolase (7DHF), extracellular (GGH_7DHFe)
   Heptaglutamyl folate (DHF) + H2O → Haxglutamyl folate (DHF) + L-Glutamate  (extracellular space)
   Genes: Ggh

37. Gamma-glutamyl hydrolase (6DHF), extracellular (GGH_6DHFe)
   Haxglutamyl folate (DHF) + H2O → Pentaglutamyl folate (DHF) + L-Glutamate  (extracellular space)
   Genes: Ggh

38. Gamma-glutamyl hydrolase (5DHF), extracellular (GGH_5DHFe)
   Pentaglutamyl folate (DHF) + 4 H2O → 7,8-Dihydrofolate + 4 L-Glutamate  (extracellular space)
   Genes: Ggh

39. Gamma-glutamyl hydrolase (7DHF), lysosomal (GGH_7DHFl)
   Heptaglutamyl folate (DHF) + H2O → Haxglutamyl folate (DHF) + L-Glutamate  (lysosome)
   Genes: Ggh

40. Gamma-glutamyl hydrolase (6DHF), lysosomal (GGH_6DHFl)
   Haxglutamyl folate (DHF) + H2O → Pentaglutamyl folate (DHF) + L-Glutamate  (lysosome)
   Genes: Ggh

41. Gamma-glutamyl hydrolase (5DHF), lysosomal (GGH_5DHFl)
   Pentaglutamyl folate (DHF) + 4 H2O → 7,8-Dihydrofolate + 4 L-Glutamate  (lysosome)
   Genes: Ggh

42. Gamma-glutamyl hydrolase (7THF), extracellular (GGH_7THFe)
   Heptaglutamyl folate (THF) + H2O → Hexaglutamyl folate (THF) + L-Glutamate  (extracellular space)
   Genes: Ggh

43. Gamma-glutamyl hydrolase (6THF), extracellular (GGH_6THFe)
   Hexaglutamyl folate (THF) + H2O → Pentaglutamyl folate (THF) + L-Glutamate  (extracellular space)
   Genes: Ggh

44. Gamma-glutamyl hydrolase (5THF), extracellular (GGH_5THFe)
   Pentaglutamyl folate (THF) + 4 H2O → 4 L-Glutamate + 5,6,7,8-Tetrahydrofolate  (extracellular space)
   Genes: Ggh

45. Gamma-glutamyl hydrolase (7THF), lysosomal (GGH_7THFl)
   Heptaglutamyl folate (THF) + H2O → Hexaglutamyl folate (THF) + L-Glutamate  (lysosome)
   Genes: Ggh

46. Gamma-glutamyl hydrolase (6THF), lysosomal (GGH_6THFl)
   Hexaglutamyl folate (THF) + H2O → Pentaglutamyl folate (THF) + L-Glutamate  (lysosome)
   Genes: Ggh

47. Gamma-glutamyl hydrolase (5THF), lysosomal (GGH_5THFl)
   Pentaglutamyl folate (THF) + 4 H2O → 4 L-Glutamate + 5,6,7,8-Tetrahydrofolate  (lysosome)
   Genes: Ggh

48. Methylenetetrahydrofolate dehydrogenase (NAD), mitochondrial (MTHFD2m), EC 1.5.1.15
   5,10-Methylenetetrahydrofolate + Nicotinamide adenine dinucleotide ⇌ 5,10-Methenyltetrahydrofolate + Nicotinamide adenine dinucleotide - reduced  (mitochondrion)
   Genes: Mthfd2

49. Methylenetetrahydrofolate dehydrogenase  NADP   mitochondrial (MTHFDm), EC 1.5.1.5
   5,10-Methylenetetrahydrofolate + Nicotinamide adenine dinucleotide phosphate ⇌ 5,10-Methenyltetrahydrofolate + Nicotinamide adenine dinucleotide phosphate - reduced  (mitochondrion)
   Genes: Mthfd1l or Mthfd2

50. 5 10 methylenetetrahydrofolatereductase  NADPH (MTHFR3), EC 1.5.1.20
   2 H+ + 5,10-Methylenetetrahydrofolate + Nicotinamide adenine dinucleotide phosphate - reduced → 5-Methyltetrahydrofolate + Nicotinamide adenine dinucleotide phosphate  (cytosol)
   Genes: Mthfr

Genes: Dhfr, Fpgs, Ftcd, Mthfs, Aldh1l1, Mthfd1, 286297, Mthfd1l, Ggh, 285216, 80068, Mthfd2, Mthfr